output_orthofinder_from_sf301 (PaulineGHG/aucomana): L-leucine biosynthesis
Organism: an organism or community that the file does not name
5 reactions and 5 genes.

1. 2-isopropylmalate synthase
   3-methyl-2-oxobutanoate + H2O + acetyl-CoA => H+ + (2S)-2-isopropylmalate + coenzyme A  (cytosol)
   Genes: c0091

2. 3-isopropylmalate dehydratase
   2-isopropylmaleate + H2O <=> (2S)-2-isopropylmalate  (cytosol)
   Genes: (c0089) or (c0087)

3. 3-isopropylmalate dehydrogenase
   (2R,3S)-3-isopropylmalate + NAD+ => (2S)-2-isopropyl-3-oxosuccinate + NADH + H+  (cytosol)
   Genes: c0090

4. branched-chain amino-acid aminotransferase
   L-leucine + 2-oxoglutarate <=> L-glutamate + 4-methyl-2-oxopentanoate  (cytosol)
   Genes: c4692

5. 3-isopropylmalate dehydratase
   (2R,3S)-3-isopropylmalate <=> 2-isopropylmaleate + H2O  (cytosol)
   Genes: c0087

Genes: c0091, c0090, c0089, c0087, c4692